MEintmetabat1091Balanced (celawson87/reverseEcology): Branched-Chain Amino Acid Biosynthesis|Leucine Biosynthesis
Organism: an organism or community that the file does not name
3 reactions and 3 genes.

reaction | equation | compartment | EC | gene rule | PMID
3-Isopropylmalate:NAD+ oxidoreductase | NAD + 3-Isopropylmalate ⇌ H+ + NADH + 2-isopropyl-3-oxosuccinate | cytoplasm | 1.1.1.85 | kb|g.236095.CDS.1769 | -
2-Isopropylmalate hydro-lyase | 2-Isopropylmalate ⇌ H2O + 2-Isopropylmaleate | cytoplasm | 4.2.1.33 | kb|g.236095.CDS.492 or kb|g.236095.CDS.493 | -
3-Isopropylmalate hydro-lyase | 3-Isopropylmalate ⇌ H2O + 2-Isopropylmaleate | cytoplasm | 4.2.1.33 | kb|g.236095.CDS.493 and kb|g.236095.CDS.492 | -

Genes: kb|g.236095.CDS.1769, kb|g.236095.CDS.492, kb|g.236095.CDS.493